Valine, leucine and isoleucine degradation in Dehalobacter restrictus
Subsystem of 55583.0 (lanl/friendlyNets), a genome-scale metabolic model of Dehalobacter restrictus. It holds 3 reactions and 1 gene.
The model file names no subsystems; reactions are grouped by the subsystem or pathway that their identifiers have in BiGG, VMH, KEGG or MetaCyc, so a group may be only a fragment of its pathway.

reaction | equation | compartment | EC | gene rule | PMID
L-Isoleucine:2-oxoglutarate aminotransferase | L-Isoleucine + 2-Oxoglutarate <-> 3MOP + L-Glutamate | cytosol | 2.6.1.42 | WP_019226840.1 | -
L-Valine:2-oxoglutarate aminotransferase | L-Valine + 2-Oxoglutarate <-> L-Glutamate + 3-Methyl-2-oxobutanoate | cytosol | 2.6.1.42, 2.6.1.6 | WP_019226840.1 | -
L-Leucine:2-oxoglutarate aminotransferase | 2-Oxoglutarate + L-Leucine <-> 4MOP + L-Glutamate | cytosol | 2.6.1.42, 2.6.1.6, 2.6.1.67 | WP_019226840.1 | -